Bacterial chemotaxis - Pseudoalteromonas translucida TAC125
KEGG pathway pha02030
Organism: Pseudoalteromonas translucida TAC125 (Prokaryotes > Bacteria > other Gammaproteobacteria > Pseudoalteromonas)
The steps and any description are KEGG's general ones. This genome's genes are matched to them by orthology.
Class: Cellular Processes > Cell motility

## Interactions and regulation (reference wiring, genes placed by orthology)
  cheA activates cheY group (cheY, PSHAb0169 [cheY], PSHAa0913 [cheY], PSHAa1501 [cheY]), cheB and cheV by phosphorylation.
  cheB activates and inhibits PSHAa0711 [mcp] group (PSHAa0711 [mcp], PSHAa2638 [mcp], PSHAa2733 [mcp], PSHAa0848 [mcp], PSHAb0121 [mcp], PSHAb0277 [mcp], PSHAa2387 [mcp], PSHAb0518 [mcp], PSHAb0184 [mcp]) and PSHAa0395 [aer]/PSHAa0936 [aer] by demethylation.
  PSHAa0395 [aer]/PSHAa0936 [aer] activates the complex of cheW/conserved protein of unknown function + cheA.
  PSHAa0711 [mcp] group activates the complex of cheW/conserved protein of unknown function + cheA.
  cheY group acts indirectly on the complex of fliN + fliM + fliG.
  The complex of fliN + fliM + fliG acts indirectly on the complex of motA/PSHAa0814 [motA] + motB.
  cheR activates and inhibits PSHAa0711 [mcp] group and PSHAa0395 [aer]/PSHAa0936 [aer] by methylation.
  cheZ inhibits cheY group by dephosphorylation.
  conserved protein of unknown function inhibits cheY group by dephosphorylation.
  fliN inhibits cheY group by dephosphorylation.

## Genes
  PSHAa0711: putative Methyl-accepting chemotaxis protein [K03406]
  PSHAa2638: putative Methyl-accepting chemotaxis protein [K03406]
  PSHAa2733: putative methyl-accepting chemotaxis protein [K03406]
  PSHAa0848: putative methyl-accepting chemotaxis protein [K03406]
  PSHAb0121: putative Methyl-accepting or sensory transducer chemotaxis protein [K03406]
  PSHAb0277: putative methyl-accepting chemotaxis protein [K03406]
  PSHAa2387: putative chemotaxis sensory protein [K03406]
  PSHAb0518: putative Chemotactic transducer [K03406]
  PSHAb0184: methyl-accepting chemotaxis protein [K03406]
  PSHAa0395: putative aerotaxis sensory transducer [K03776]
  PSHAa0936: putative aerotaxis sensor receptor (Aer-like) [K03776]
  cheA (PSHAa0812): chemotaxis protein cheA [K03407; EC 2.7.13.3]
  cheW (PSHAa0818): purine-binding chemotaxis protein [K03408]
  conserved protein of unknown function (PSHAa0817): putative cheW-like protein [K03408]
  cheY (PSHAa0810): chemotaxis protein cheY [K03413]
  PSHAb0169: putative two domain protein: response regulator receiver domain protein [K03413]
  PSHAa0913: putative chemotaxis protein (cheY-like) [K03413]
  PSHAa1501: putative response regulator receiver in two-component signal transduction system [K03413]
  cheZ (PSHAa0811): chemotaxis protein cheZ [K03414]
  conserved protein of unknown function (PSHAa0492): putative CheC-like protein [K03409]
  cheB (PSHAa0813): chemotaxis response regulator protein-glutamate methylesterase [K03412; EC 3.1.1.61, 3.5.1.44]
  cheV (PSHAa0766): chemotaxis protein [K03415]
  cheR (PSHAa0767): Chemotaxis protein methyltransferase CheR [K00575; EC 2.1.1.80]
  fliG (PSHAa0793): flagellar biosynthesis; component of motor switching and energizing [K02410]
  fliM (PSHAa0799): flagellar biosynthesis; component of motor switch and energizing [K02416]
  fliN (PSHAa0800): flagellar biosynthesis; component of motor switch and energizing [K02417]
  PSHAa0814: putative Chemotaxis motA protein [K02556]
  motA (PSHAa2363): Flagellar motor component (Chemotaxis motA protein) [K02556]
  motB (PSHAa0815): putative chemotaxis protein [K02557]
  motB (PSHAa2362): sodium-driven polar flagellar protein [K02557]
